Reduced_model_CF_ZeLa_P6_Bio148 (LewisLabUCSD/iCHO3K): VALINE, LEUCINE, AND ISOLEUCINE METABOLISM
Organism: an organism or community that the file does not name
29 reactions and 39 genes.

1. isoleucine transaminase (ILETA), EC 2.6.1.42
   2-oxoglutarate + l-isoleucine ⇌ l-glutamate(1-) + (s)-3-methyl-2-oxopentanoate  (cytosol)
   Genes: Bcat1

2. leucine transaminase (LEUTA), EC 2.6.1.42, 2.6.1.6, 2.6.1.67
   2-oxoglutarate + l-leucine ⇌ l-glutamate(1-) + 4-methyl-2-oxopentanoate  (cytosol)
   Genes: Bcat1

3. valine transaminase (VALTA), EC 2.6.1.42, 2.6.1.6
   2-oxoglutarate + l-valine ⇌ l-glutamate(1-) + 3-methyl-2-oxobutanoate  (cytosol)
   Genes: Bcat1

4. 2-oxoisovalerate dehydrogenase (acylating; 4-methyl-2-oxopentaoate), mitochondrial (OIVD1m), EC 1.2.1, 1.2.1.25
   CoA + NAD+ + 4-methyl-2-oxopentanoate → NADH + co2 + isovaleryl-coa  (mitochondrion)
   Genes: (LOC100759869 and Bckdhb and Bckdha and Dld) or (Bckdha and Bckdhb and LOC100759869 and LOC100774281)

5. acyl-CoA dehydrogenase (isovaleryl-CoA), mitochondrial (ACOAD8m), EC 1.3.8.4, 1.3.8.7, 1.3.99.10
   FAD + isovaleryl-coa → FADH2 + 3-methylbut-2-enoyl-coa  (mitochondrion)
   Genes: Ivd

6. methylcrotonoyl-CoA carboxylase, mitochondrial (MCCCrm), EC 6.4.1.4
   atp c10h12n5o13p3 + bicarbonate + 3-methylbut-2-enoyl-coa → H+ + adp c10h12n5o10p2 + phosphate + 3-methylglutaconyl-coa  (mitochondrion)
   Genes: Mccc1 and Mccc2

7. methylglutaconyl-CoA hydratase (reversible), mitochondrial (MGCHrm), EC 4.2.1.18
   h2o + 3-methylglutaconyl-coa ⇌ hydroxymethylglutaryl coa c27h39n7o20p3s  (mitochondrion)
   Genes: Auh

8. 3-Methylbutanoyl Coenzyme A: (Acceptor) 2, 3-Oxidoreductase Valine, Leucine And Isoleucine Degradation (r0655)
   ubiquinone-10 + isovaleryl-coa ⇌ ubiquinol-10 + 3-methylbut-2-enoyl-coa  (mitochondrion)
   Genes: Acadm or Ivd

9. 2-oxoisovalerate dehydrogenase (acylating; 3-methyl-2-oxobutanoate), mitochondrial (OIVD2m), EC 1.2.1.25
   CoA + NAD+ + 3-methyl-2-oxobutanoate → NADH + co2 + isobutyryl-coa  (mitochondrion)
   Genes: (LOC100759869 and Bckdhb and Bckdha and Dld) or (Bckdha and Bckdhb and LOC100759869 and LOC100774281)

10. acyl-CoA dehydrogenase (isobutyryl-CoA), mitochondrial (ACOAD9m), EC 1.3.8, 1.3.99.3
   FAD + isobutyryl-coa → FADH2 + 2-methylprop-2-enoyl-coa  (mitochondrion)
   Genes: Acadsb

11. 3-hydroxyacyl-CoA dehydratase (3-hydroxyisobutyryl-CoA) (mitochondria) (ECOAH12m), EC 4.2.1.17
   h2o + 2-methylprop-2-enoyl-coa ⇌ (s)-3-hydroxyisobutyryl-coa  (mitochondrion)
   Genes: Echs1 or (Hadha and Hadhb) or Ehhadh

12. 3-hydroxyisobutyryl-CoA hydrolase, mitochondrial (3HBCOAHLm), EC 3.1.2.4
   h2o + (s)-3-hydroxyisobutyryl-coa → CoA + H+ + 3-hydroxy-2-methylpropanoate  (mitochondrion)
   Genes: Hibch

13. 3-hydroxyisobutyrate dehydrogenase, mitochondrial (HIBDm), EC 1.1.1.31
   NAD+ + 3-hydroxy-2-methylpropanoate ⇌ H+ + NADH + 2-methyl-3-oxopropanoate  (mitochondrion)
   Genes: Hibadh

14. malonate-semialdehyde dehydrogenase (acetylating), mitochondrial (MMTSADm), EC 1.2.1.18
   CoA + NAD+ + 2-methyl-3-oxopropanoate → H+ + NADH + (r)-methylmalonyl-coa(5-)  (mitochondrion)
   Genes: Aldh6a1

15. methylmalonyl-CoA epimerase/racemase (MMEm), EC 5.1.99.1
   (r)-methylmalonyl-coa(5-) ⇌ (s)-methylmalonyl-coa(5-)  (mitochondrion)
   Genes: Mcee

16. Methylmalonyl-CoA decarboxylase, mitochondrial (MMCDm), EC 4.1.1.41, 4.1.1.9
   H+ + (s)-methylmalonyl-coa(5-) → co2 + propanoyl-coa  (mitochondrion)
   Genes: Mlycd

17. acetyl-CoA C-acetyltransferase, mitochondrial (ACACT10m), EC 2.3.1.16, 2.3.1.9
   CoA + 2-methyl-3-acetoacetyl-coa ⇌ acetyl-coa + propanoyl-coa  (mitochondrion)
   Genes: Acat1

18. Propionyl-CoA carboxylase, mitochondrial (PPCOACm), EC 6.4.1.3
   atp c10h12n5o13p3 + bicarbonate + propanoyl-coa → H+ + adp c10h12n5o10p2 + phosphate + (s)-methylmalonyl-coa(5-)  (mitochondrion)
   Genes: Pccb and Pcca

19. (S)-Methylmalonyl-CoA hydrolase (r0571), EC 3.1.2.17
   h2o + (s)-methylmalonyl-coa(5-) → CoA + H+ + methylmalonate  (mitochondrion)
   Genes: Acsf3 or Acsf2

20. (S)-Methylmalonate semialdehyde:NAD+ oxidoreductase, mitochondrial (r0643), EC 1.2.1.3
   h2o + NAD+ + 2-methyl-3-oxopropanoate ⇌ 2 H+ + NADH + methylmalonate  (mitochondrion)
   Genes: Aldh7a1 or Aldh2 or LOC100757658 or Aldh9a1 or Aldh1b1

21. methylmalonyl-CoA mutase (MMMm), EC 5.4.99.2
   (r)-methylmalonyl-coa(5-) ⇌ succinyl-coa  (mitochondrion)
   Genes: Mmut

22. 3-oxoacid CoA-transferase (OCOAT1m), EC 2.8.3.5
   succinyl-coa + acetoacetate ⇌ succinate + acetoacetyl-coa  (mitochondrion)
   Genes: Oxct1 or LOC100771204 or LOC100772647 or LOC113833845

23. (S)-3-Hydroxyisobutyryl Coenzyme A Hydro-Lyase Valine, Leucine And Isoleucine Degradation (r0669)
   h2o + 2-methylprop-2-enoyl-coa → 3-hydroxyisobutyryl coenzyme a  (mitochondrion)
   Genes: Hadha and Ehhadh and Echs1

24. 2-Methylpropanoyl Coenzyme A:Oxygen 2, 3-Oxidoreductase Valine, Leucine And Isoleucine Degradation (r0560)
   ubiquinone-10 + isobutyryl-coa → ubiquinol-10 + 2-methylprop-2-enoyl-coa  (mitochondrion)
   Genes: Acads

25. 2-oxoisovalerate dehydrogenase (acylating; 3-methyl-2-oxopentanoate), mitochondrial (OIVD3m), EC 1.2.1, 1.2.1.25
   CoA + NAD+ + (s)-3-methyl-2-oxopentanoate → NADH + co2 + 2-methylbutanoyl-coa  (mitochondrion)
   Genes: (LOC100759869 and Bckdhb and Bckdha and Dld) or (Bckdha and Bckdhb and LOC100759869 and LOC100774281)

26. acyl-CoA dehydrogenase (2-methylbutanoyl-CoA), mitochondrial (ACOAD10m), EC 1.3.99.3
   FAD + 2-methylbutanoyl-coa → FADH2 + trans-2-methylbut-2-enoyl-coa  (mitochondrion)
   Genes: Acadsb

27. 2-Methylprop-2-enoyl-CoA (2-Methylbut-2-enoyl-CoA), mitochondrial (ECOAH9m), EC 4.2.1.17
   h2o + trans-2-methylbut-2-enoyl-coa ⇌ (s)-3-hydroxy-2-methylbutyryl-coa  (mitochondrion)
   Genes: Echs1 or (Hadha and Hadhb) or Ehhadh

28. 3-hydroxyacyl-CoA dehydrogenase (2-Methylacetoacetyl-CoA), mitochondrial (HACD9m), EC 1.1.1.178, 1.1.1.35
   NAD+ + (s)-3-hydroxy-2-methylbutyryl-coa ⇌ H+ + NADH + 2-methyl-3-acetoacetyl-coa  (mitochondrion)
   Genes: Hsd17b10 or Ehhadh or Hadh

29. (S)-2-Methylbutanoyl Coenzyme A:Acceptor 2, 3-Oxidoreductase Valine, Leucine And Isoleucine Degradation (r0603)
   ubiquinone-10 + 2-methylbutanoyl-coa ⇌ ubiquinol-10 + trans-2-methylbut-2-enoyl-coa  (mitochondrion)
   Genes: (Acadm and Acadsb) or (Acadsb and Acads)